fatty acid beta-oxidation I in an organism or community that the file does not name
Subsystem of GCA_000742135.1 (dienerlab/2026_strain_course), a genome-scale metabolic model of an organism or community that the file does not name. It holds 67 reactions and 12 genes.

1. Succinyl-CoA:acetyl-CoA C-acyltransferase, EC 2.3.1.16, 2.3.1.9
   CoA + 3-Oxoadipyl-CoA -> Acetyl-CoA + Succinyl-CoA  (cytosol)
   Genes: KN046818_1_1928 or KN046818_1_1992 or KN046818_1_2152 or KN046818_1_3325 or KN046818_1_3876 or KN046818_1_4821

2. acetyl-CoA:propanoyl-CoA 2-C-acetyltransferase, EC 2.3.1.16, 2.3.1.9
   Acetyl-CoA + Propionyl-CoA <-> CoA + 2-Methylacetoacetyl-CoA  (cytosol)
   Genes: KN046818_1_1928 or KN046818_1_1992 or KN046818_1_2152 or KN046818_1_3325 or KN046818_1_3876 or KN046818_1_4821

3. butanoyl-CoA:acetyl-CoA C-butanoyltransferase, EC 2.3.1.16, 2.3.1.9
   Acetyl-CoA + Butyryl-CoA <-> CoA + 3-Oxohexanoyl-CoA  (cytosol)
   Genes: KN046818_1_1928 or KN046818_1_1992 or KN046818_1_2152 or KN046818_1_3325 or KN046818_1_3876 or KN046818_1_4821

4. (S)-Hydroxyhexanoyl-CoA:NAD+ oxidoreductase, EC 1.1.1.35
   NAD + (S)-Hydroxyhexanoyl-CoA <-> H+ + NADH + 3-Oxohexanoyl-CoA  (cytosol)
   Genes: KN046818_1_1926 or KN046818_1_3877 or KN046818_1_4167 or KN046818_1_4822

5. Octanoyl-CoA:acetyl-CoA C-acyltransferase, EC 2.3.1.16, 2.3.1.9
   Acetyl-CoA + Octanoyl-CoA <-> CoA + 3-Oxodecanoyl-CoA  (cytosol)
   Genes: KN046818_1_1928 or KN046818_1_1992 or KN046818_1_2152 or KN046818_1_3325 or KN046818_1_3876 or KN046818_1_4821

6. (S)-Hydroxydecanoyl-CoA:NAD+ oxidoreductase, EC 1.1.1.35
   NAD + (S)-Hydroxydecanoyl-CoA <-> H+ + NADH + 3-Oxodecanoyl-CoA  (cytosol)
   Genes: KN046818_1_1926 or KN046818_1_3877 or KN046818_1_4167 or KN046818_1_4822

7. myristoyl-CoA:acetylCoA C-myristoyltransferase, EC 2.3.1.16, 2.3.1.9
   Acetyl-CoA + Myristoyl-CoA <-> CoA + 3-Oxopalmitoyl-CoA  (cytosol)
   Genes: KN046818_1_1928 or KN046818_1_1992 or KN046818_1_2152 or KN046818_1_3325 or KN046818_1_3876 or KN046818_1_4821

8. (S)-3-Hydroxyhexadecanoyl-CoA:NAD+ oxidoreductase, EC 1.1.1.35
   NAD + (S)-3-Hydroxyhexadecanoyl-CoA <-> H+ + NADH + 3-Oxopalmitoyl-CoA  (cytosol)
   Genes: KN046818_1_1926 or KN046818_1_3877 or KN046818_1_4167 or KN046818_1_4822

9. Decanoyl-CoA:acetyl-CoA C-acyltransferase, EC 2.3.1.16, 2.3.1.9
   Acetyl-CoA + Decanoyl-CoA <-> CoA + 3-Oxododecanoyl-CoA  (cytosol)
   Genes: KN046818_1_1928 or KN046818_1_1992 or KN046818_1_2152 or KN046818_1_3325 or KN046818_1_3876 or KN046818_1_4821

10. (S)-3-Hydroxydodecanoyl-CoA:NAD+ oxidoreductase, EC 1.1.1.35
   NAD + (S)-3-Hydroxydodecanoyl-CoA <-> H+ + NADH + 3-Oxododecanoyl-CoA  (cytosol)
   Genes: KN046818_1_1926 or KN046818_1_3877 or KN046818_1_4167 or KN046818_1_4822

11. Hexanoyl-CoA:acetyl-CoA C-acyltransferase, EC 2.3.1.16, 2.3.1.9
   Acetyl-CoA + Hexanoyl-CoA <-> CoA + 3-Oxooctanoyl-CoA  (cytosol)
   Genes: KN046818_1_1928 or KN046818_1_1992 or KN046818_1_2152 or KN046818_1_3325 or KN046818_1_3876 or KN046818_1_4821

12. (S)-Hydroxyoctanoyl-CoA:NAD+ oxidoreductase, EC 1.1.1.35
   NAD + (S)-Hydroxyoctanoyl-CoA <-> H+ + NADH + 3-Oxooctanoyl-CoA  (cytosol)
   Genes: KN046818_1_1926 or KN046818_1_3877 or KN046818_1_4167 or KN046818_1_4822

13. rxn03796, EC 2.3.1.16, 2.3.1.9
   CoA + Benzoyl acetyl-CoA <-> H+ + Acetyl-CoA + Benzoyl-CoA  (cytosol)
   Genes: KN046818_1_1928 or KN046818_1_1992 or KN046818_1_2152 or KN046818_1_3325 or KN046818_1_3876 or KN046818_1_4821

14. Acyl-CoA:acetyl-CoA C-acyltransferase, EC 2.3.1.16, 2.3.1.9
   Acetyl-CoA + Acyl-CoA <-> CoA + 3-Oxoacyl-CoA  (cytosol)
   Genes: KN046818_1_1928 or KN046818_1_1992 or KN046818_1_2152 or KN046818_1_3325 or KN046818_1_3876 or KN046818_1_4821

15. (3S)-3-Hydroxyacyl-CoA:NAD+ oxidoreductase, EC 1.1.1.35
   NAD + (S)-3-Hydroxyacyl-CoA <-> H+ + NADH + 3-Oxoacyl-CoA  (cytosol)
   Genes: KN046818_1_1926 or KN046818_1_3877 or KN046818_1_4167 or KN046818_1_4822

16. Lauroyl-CoA:acetyl-CoA C-acyltransferase, EC 2.3.1.16, 2.3.1.9
   Acetyl-CoA + Lauroyl-CoA <-> CoA + 3-Oxotetradecanoyl-CoA  (cytosol)
   Genes: KN046818_1_1928 or KN046818_1_1992 or KN046818_1_2152 or KN046818_1_3325 or KN046818_1_3876 or KN046818_1_4821

17. (S)-3-Hydroxytetradecanoyl-CoA:NAD+ oxidoreductase, EC 1.1.1.35
   H+ + NADH + 3-Oxotetradecanoyl-CoA -> NAD + (S)-3-Hydroxytetradecanoyl-CoA  (cytosol)
   Genes: KN046818_1_1926 or KN046818_1_3877 or KN046818_1_4167 or KN046818_1_4822

18. (S)-3-Hydroxytetradecanoyl-CoA hydro-lyase, EC 4.2.1.17
   (S)-3-Hydroxytetradecanoyl-CoA <-> H2O + (2E)-Tetradecenoyl-CoA  (cytosol)
   Genes: KN046818_1_1924 or KN046818_1_1925 or KN046818_1_3877 or KN046818_1_4822

19. rxn07681, EC 2.3.1.16, 2.3.1.9
   Acetyl-CoA + OPC6-CoA <-> CoA + 3-Oxo-OPC8-CoA  (cytosol)
   Genes: KN046818_1_1928 or KN046818_1_1992 or KN046818_1_2152 or KN046818_1_3325 or KN046818_1_3876 or KN046818_1_4821

20. rxn07680, EC 1.1.1.35
   NAD + 3-Hydroxy-OPC8-CoA <-> H+ + NADH + 3-Oxo-OPC8-CoA  (cytosol)
   Genes: KN046818_1_1926 or KN046818_1_3877 or KN046818_1_4167 or KN046818_1_4822

21. rxn07685, EC 2.3.1.16, 2.3.1.9
   Acetyl-CoA + OPC4-CoA <-> CoA + 3-Oxo-OPC6-CoA  (cytosol)
   Genes: KN046818_1_1928 or KN046818_1_1992 or KN046818_1_2152 or KN046818_1_3325 or KN046818_1_3876 or KN046818_1_4821

22. rxn07684, EC 1.1.1.35
   NAD + 3-Hydroxy-OPC6-CoA <-> H+ + NADH + 3-Oxo-OPC6-CoA  (cytosol)
   Genes: KN046818_1_1926 or KN046818_1_3877 or KN046818_1_4167 or KN046818_1_4822

23. rxn07689, EC 2.3.1.16, 2.3.1.9
   Acetyl-CoA + (+)-7-Isojasmonic acid CoA <-> CoA + 3-Oxo-OPC4-CoA  (cytosol)
   Genes: KN046818_1_1928 or KN046818_1_1992 or KN046818_1_2152 or KN046818_1_3325 or KN046818_1_3876 or KN046818_1_4821

24. rxn07688, EC 1.1.1.35
   NAD + 3-Hydroxy-OPC4-CoA <-> H+ + NADH + 3-Oxo-OPC4-CoA  (cytosol)
   Genes: KN046818_1_1926 or KN046818_1_3877 or KN046818_1_4167 or KN046818_1_4822

25. rxn07727, EC 2.3.1.16, 2.3.1.9
   Acetyl-CoA + (4Z,7Z,10Z,13Z,16Z,19Z)-Docosahexaenoyl-CoA <-> CoA + (6Z,9Z,12Z,15Z,18Z,21Z)-3-Oxotetracosahexa-6,9,12,15,18,21-enoyl-CoA  (cytosol)
   Genes: KN046818_1_1928 or KN046818_1_1992 or KN046818_1_2152 or KN046818_1_3325 or KN046818_1_3876 or KN046818_1_4821

26. rxn07743, EC 2.3.1.16, 2.3.1.9
   Acetyl-CoA + (4Z,7Z,10Z,13Z,16Z)-Docosapentaenoyl-CoA <-> CoA + (6Z,9Z,12Z,15Z,18Z)-3-Oxotetracosapenta-6,9,12,15,18-enoyl-CoA  (cytosol)
   Genes: KN046818_1_1928 or KN046818_1_1992 or KN046818_1_2152 or KN046818_1_3325 or KN046818_1_3876 or KN046818_1_4821

27. 7-methyl-3-oxo-6-octenoyl-CoA:acetyl-CoA C-acyltransferase, EC 2.3.1.16, 2.3.1.9
   CoA + 7-Methyl-3-oxo-6-octenoyl-CoA <-> Acetyl-CoA + 5-Methylhex-4-enoyl-CoA  (cytosol)
   Genes: KN046818_1_1928 or KN046818_1_1992 or KN046818_1_2152 or KN046818_1_3325 or KN046818_1_3876 or KN046818_1_4821

28. 3-methylcrotonyl-CoA:acetyl-CoA C-acyltransferase, EC 2.3.1.16, 2.3.1.9
   CoA + 5-Methyl-3-oxo-4-hexenoyl-CoA <-> H+ + Acetyl-CoA + Dimethylacryloyl-CoA  (cytosol)
   Genes: KN046818_1_1928 or KN046818_1_1992 or KN046818_1_2152 or KN046818_1_3325 or KN046818_1_3876 or KN046818_1_4821

29. 3-Hydroxyisopentyl-CoA hydro-lyase, EC 4.2.1.17
   3-Hydroxyisovaleryl-CoA <-> H2O + H+ + Dimethylacryloyl-CoA  (cytosol)
   Genes: KN046818_1_1924 or KN046818_1_1925 or KN046818_1_3877 or KN046818_1_4822

30. (S)-3-Hydroxybutanoyl-CoA:NAD+ oxidoreductase, EC 1.1.1.35
   NAD + (S)-3-Hydroxybutyryl-CoA <-> H+ + NADH + Acetoacetyl-CoA  (cytosol)
   Genes: KN046818_1_1926 or KN046818_1_3877 or KN046818_1_4167 or KN046818_1_4822

31. 3-Hydroxypropionyl-CoA hydro-lyase, EC 4.2.1.17
   3-Hydroxypropanoyl-CoA <-> H2O + Acrylyl-CoA  (cytosol)
   Genes: KN046818_1_1924 or KN046818_1_1925 or KN046818_1_3877 or KN046818_1_4822

32. (S)-3-Hydroxybutanoyl-CoA 3-epimerase, EC 5.1.2.3
   (S)-3-Hydroxybutyryl-CoA <-> (R)-3-Hydroxybutanoyl-CoA  (cytosol)
   Genes: KN046818_1_3877 or KN046818_1_4822

33. 3-cis-Dodecenoyl-CoA delta3-cis-delta2-trans-isomerase, EC 5.3.3.8
   (3Z)-Dodecenoyl-CoA <-> H+ + (2E)-Dodecenoyl-CoA  (cytosol)
   Genes: KN046818_1_3877 or KN046818_1_4822

34. (S)-3-Hydroxydodecanoyl-CoA hydro-lyase, EC 4.2.1.17
   (S)-3-Hydroxydodecanoyl-CoA <-> H2O + (2E)-Dodecenoyl-CoA  (cytosol)
   Genes: KN046818_1_1924 or KN046818_1_1925 or KN046818_1_3877 or KN046818_1_4822

35. (2S,3S)-3-Hydroxy-2-methylbutanoyl-CoA hydro-liase, EC 4.2.1.17
   2-methyl-3-hydroxy-butyryl-CoA <-> H2O + Tiglyl-CoA  (cytosol)
   Genes: KN046818_1_1924 or KN046818_1_1925 or KN046818_1_3877 or KN046818_1_4822

36. Enoyl-CoA-hydratase-1, EC 4.2.1.17
   H2O + H+ + Tiglyl-CoA <-> 3-Hydroxy-2-methyl-butyryl-CoA  (cytosol)
   Genes: KN046818_1_1924 or KN046818_1_1925 or KN046818_1_3877 or KN046818_1_4822

37. (S)-3-Hydroxyisobutyryl-CoA hydro-lyase, EC 4.2.1.17
   H2O + Methacrylyl-CoA <-> (S)-3-Hydroxyisobutyryl-CoA  (cytosol)
   Genes: KN046818_1_1924 or KN046818_1_1925 or KN046818_1_3877 or KN046818_1_4822

38. (S)-3-Hydroxyhexadecanoyl-CoA hydro-lyase, EC 4.2.1.17
   (S)-3-Hydroxyhexadecanoyl-CoA <-> H2O + (2E)-Hexadecenoyl-CoA  (cytosol)
   Genes: KN046818_1_1924 or KN046818_1_1925 or KN046818_1_3877 or KN046818_1_4822

39. (S)-Hydroxydecanoyl-CoA hydro-lyase, EC 4.2.1.17
   (S)-Hydroxydecanoyl-CoA <-> H2O + (2E)-Decenoyl-CoA  (cytosol)
   Genes: KN046818_1_1924 or KN046818_1_1925 or KN046818_1_3877 or KN046818_1_4822

40. (S)-Hydroxyoctanoyl-CoA hydro-lyase, EC 4.2.1.17
   (S)-Hydroxyoctanoyl-CoA <-> H2O + (2E)-Octenoyl-CoA  (cytosol)
   Genes: KN046818_1_1924 or KN046818_1_1925 or KN046818_1_3877 or KN046818_1_4822

41. (S)-Hydroxyhexanoyl-CoA hydro-lyase, EC 4.2.1.17
   (S)-Hydroxyhexanoyl-CoA <-> H2O + (2E)-Hexenoyl-CoA  (cytosol)
   Genes: KN046818_1_1924 or KN046818_1_1925 or KN046818_1_3877 or KN046818_1_4822

42. cis,cis-3,6-Dodecadienoyl-CoA delta3-cis-delta2-trans-isomerase, EC 5.3.3.8
   cis,cis-3,6-Dodecadienoyl-CoA <-> trans,cis-Lauro-2,6-dienoyl-CoA  (cytosol)
   Genes: KN046818_1_3877 or KN046818_1_4822

43. 3alpha,7alpha,24-trihydroxy-5beta-cholestanoyl-CoA:NAD+ oxidoreductase, EC 1.1.1.35
   NAD + 3alpha,7alpha,24-Trihydroxy-5beta-cholestanoyl-CoA <-> H+ + NADH + 3alpha,7alpha-Dihydroxy-5beta-24-oxocholestanoyl-CoA  (cytosol)
   Genes: KN046818_1_1926 or KN046818_1_3877 or KN046818_1_4167 or KN046818_1_4822

44. acetyl-CoA C-acyltransferase, putative / 3-ketoacyl-CoA thiolase, putative, EC 2.3.1.16, 2.3.1.9
   CoA + 3alpha,7alpha-Dihydroxy-5beta-24-oxocholestanoyl-CoA -> Propionyl-CoA + Chenodeoxyglycocholoyl-CoA  (cytosol)
   Genes: KN046818_1_1928 or KN046818_1_1992 or KN046818_1_2152 or KN046818_1_3325 or KN046818_1_3876 or KN046818_1_4821

45. 3alpha,7alpha,12alpha,24-tetrahydroxy-5beta-cholestanoyl-CoA:NAD+ oxidoreductase, EC 1.1.1.35
   NAD + 3alpha,7alpha,12alpha,24-Tetrahydroxy-5beta-cholestanoyl-CoA <-> H+ + NADH + 3alpha,7alpha,12alpha-Trihydroxy-5beta-24-oxocholestanoyl-CoA  (cytosol)
   Genes: KN046818_1_1926 or KN046818_1_3877 or KN046818_1_4167 or KN046818_1_4822

46. 3alpha,7alpha,12alpha,24-tetrahydroxy-5beta-cholestanoyl-CoA:NAD+ oxidoreductase, EC 1.1.1.35
   NAD + (24R,25R)-3alpha,7alpha,12alpha,24-Tetrahydroxy-5beta-cholestan-26- oyl-CoA <-> H+ + NADH + 3alpha,7alpha,12alpha-Trihydroxy-5beta-24-oxocholestanoyl-CoA  (cytosol)
   Genes: KN046818_1_1926 or KN046818_1_3877 or KN046818_1_4167 or KN046818_1_4822

47. (3S)-3-Hydroxyacyl-CoA:NAD+ oxidoreductase, EC 1.1.1.35
   NAD + (Hydroxymethylphenyl)succinyl-CoA <-> H+ + NADH + Benzoylsuccinyl-CoA  (cytosol)
   Genes: KN046818_1_1926 or KN046818_1_3877 or KN046818_1_4167 or KN046818_1_4822

48. cis-2-Methyl-5-isopropylhexa-2,5-dienoyl-CoA hydro-lyase, EC 4.2.1.17
   H2O + cis-2-Methyl-5-isopropylhexa-2,5-dienoyl-CoA <-> 3-Hydroxy-2,6-dimethyl-5-methylene-heptanoyl-CoA  (cytosol)
   Genes: KN046818_1_1924 or KN046818_1_1925 or KN046818_1_3877 or KN046818_1_4822

49. trans-2-Methyl-5-isopropylhexa-2,5-dienoyl-CoA hydro-lyase, EC 4.2.1.17
   H2O + trans-2-Methyl-5-isopropylhexa-2,5-dienoyl-CoA <-> 3-Hydroxy-2,6-dimethyl-5-methylene-heptanoyl-CoA  (cytosol)
   Genes: KN046818_1_1924 or KN046818_1_1925 or KN046818_1_3877 or KN046818_1_4822

50. (S)-3-hydroxyacyl-CoA:NAD+ oxidoreductase, EC 1.1.1.35
   H+ + NADH + 3-Oxoadipyl-CoA -> NAD + (3S)-3-Hydroxyadipyl-CoA  (cytosol)
   Genes: KN046818_1_1926 or KN046818_1_3877 or KN046818_1_4167 or KN046818_1_4822

51. (3S)-3-hydroxyacyl-CoA hydro-lyase, EC 4.2.1.17
   H2O + 5-Carboxy-2-pentenoyl-CoA <-> H+ + (3S)-3-Hydroxyadipyl-CoA  (cytosol)
   Genes: KN046818_1_1924 or KN046818_1_1925 or KN046818_1_3877 or KN046818_1_4822

52. (3S)-3-Hydroxyacyl-CoA hydro-lyase, EC 4.2.1.17
   (S)-3-Hydroxyacyl-CoA <-> H2O + trans-2-Enoyl-CoA  (cytosol)
   Genes: KN046818_1_1924 or KN046818_1_1925 or KN046818_1_3877 or KN046818_1_4822

53. (3R)-3-Hydroxyacyl-CoA hydro-lyase, EC 4.2.1.17
   (R)-3-Hydroxyacyl-CoA <-> H2O + cis-2,3-Dehydroacyl-CoA  (cytosol)
   Genes: KN046818_1_1924 or KN046818_1_1925 or KN046818_1_3877 or KN046818_1_4822

54. (S)-3-Hydroxycapryloyl-CoA 3-epimerase, EC 5.1.2.3
   (S)-3-Hydroxycapryloyl-CoA <-> (R)-3-Hydroxycapryloyl-CoA  (cytosol)
   Genes: KN046818_1_3877 or KN046818_1_4822

55. rxn07679, EC 4.2.1.17
   3-Hydroxy-OPC8-CoA <-> H2O + trans-2-Enoyl-OPC8-CoA  (cytosol)
   Genes: KN046818_1_1924 or KN046818_1_1925 or KN046818_1_3877 or KN046818_1_4822

56. rxn07683, EC 4.2.1.17
   3-Hydroxy-OPC6-CoA <-> H2O + trans-2-Enoyl-OPC6-CoA  (cytosol)
   Genes: KN046818_1_1924 or KN046818_1_1925 or KN046818_1_3877 or KN046818_1_4822

57. rxn07687, EC 4.2.1.17
   3-Hydroxy-OPC4-CoA <-> H2O + trans-2-Enoyl-OPC4-CoA  (cytosol)
   Genes: KN046818_1_1924 or KN046818_1_1925 or KN046818_1_3877 or KN046818_1_4822

58. 3-hydroxy-5-methylhex-4-enoyl-CoA hydro-lyase, EC 4.2.1.17
   H2O + (2E)-5-Methylhexa-2,4-dienoyl-CoA <-> 3-Hydroxy-5-methylhex-4-enoyl-CoA  (cytosol)
   Genes: KN046818_1_1924 or KN046818_1_1925 or KN046818_1_3877 or KN046818_1_4822

59. 3-hydroxy-5-methylhex-4-enoyl-CoA:NAD+ oxidoreductase, EC 1.1.1.35
   NAD + 3-Hydroxy-5-methylhex-4-enoyl-CoA <-> H+ + NADH + 5-Methyl-3-oxo-4-hexenoyl-CoA  (cytosol)
   Genes: KN046818_1_1926 or KN046818_1_3877 or KN046818_1_4167 or KN046818_1_4822

60. 3-hydroxyacyl-CoA dehydratase (3-hydroxyoctadecanoyl-CoA), EC 4.2.1.17
   (S)-3-Hydroxyoctadecanoyl-CoA <-> H2O + (2E)-Octadecenoyl-CoA  (cytosol)
   Genes: KN046818_1_1924 or KN046818_1_1925 or KN046818_1_3877 or KN046818_1_4822

61. 3-hydroxyacyl-CoA dehydrogenase (3-oxooctadecanoyl-CoA), EC 1.1.1.35
   NAD + (S)-3-Hydroxyoctadecanoyl-CoA -> H+ + NADH + 3-Oxostearoyl-CoA  (cytosol)
   Genes: KN046818_1_1926 or KN046818_1_3877 or KN046818_1_4167 or KN046818_1_4822

62. 3-ketoacyl-CoA thiolase, EC 2.3.1.16, 2.3.1.9
   CoA + 3-Oxostearoyl-CoA -> H+ + Acetyl-CoA + Palmitoyl-CoA  (cytosol)
   Genes: KN046818_1_1928 or KN046818_1_1992 or KN046818_1_2152 or KN046818_1_3325 or KN046818_1_3876 or KN046818_1_4821

63. hexadecenoyl-coa cis-trans isomerization, EC 5.3.3.8
   Hexadecenoyl-CoA -> H+ + (2E)-Hexadecenoyl-CoA  (cytosol)
   Genes: KN046818_1_3877 or KN046818_1_4822

64. Octadecenoyl-coa cis-trans isomerization, EC 5.3.3.8
   Octadecenoyl-CoA -> (2E)-Octadecenoyl-CoA  (cytosol)
   Genes: KN046818_1_3877 or KN046818_1_4822

65. tetradecenoyl-coa cis-trans isomerization, EC 5.3.3.8
   Tetradecenoyl-CoA -> H+ + (2E)-Tetradecenoyl-CoA  (cytosol)
   Genes: KN046818_1_3877 or KN046818_1_4822

66. Enoyl-CoA hydratase, EC 4.2.1.17
   H2O + H+ + Methacrylyl-CoA <-> 3-Hydroxyisobutyryl-CoA  (cytosol)
   Genes: KN046818_1_1924 or KN046818_1_1925 or KN046818_1_3877 or KN046818_1_4822

67. 3-Hydroxy-2-methylpropanoate:NAD+ oxidoreductase, EC 1.1.1.35
   NAD + (2R)-3-hydroxy-2-methylpropanoate <-> H+ + NADH + (2S)-2-methyl-3-oxopropanoate  (cytosol)
   Genes: KN046818_1_1926 or KN046818_1_3877 or KN046818_1_4167 or KN046818_1_4822

Genes: KN046818_1_1928, KN046818_1_1992, KN046818_1_2152, KN046818_1_3325, KN046818_1_3876, KN046818_1_4821, KN046818_1_1926, KN046818_1_3877, KN046818_1_4167, KN046818_1_4822, KN046818_1_1924, KN046818_1_1925